Inositol phosphate metabolism - Burkholderia thailandensis 2002721723
KEGG pathway btq00562
Organism: Burkholderia thailandensis 2002721723 (Prokaryotes > Bacteria > Betaproteobacteria > Burkholderia)
Genes are placed on KEGG's reference pathway by orthology. The organism may not use every step.
Class: Metabolism > Carbohydrate metabolism

[Reactions]
- 1D-myo-Inositol 3-phosphate => myo-Inositol. 1D-myo-Inositol 3-phosphate + H2O <=> myo-Inositol + Orthophosphate (R01187, EC 3.1.3.25). Catalysed by myo-inositol-1(or 4)-monophosphatase: BTQ_1976.
- 1-Phosphatidyl-D-myo-inositol => Inositol 1-phosphate. 1-Phosphatidyl-D-myo-inositol + H2O <=> Inositol 1-phosphate + 1,2-Diacyl-sn-glycerol (R03332, EC 3.1.4.3). Catalysed by phospholipase C: BTQ_339, BTQ_4394, BTQ_4926, BTQ_2153, BTQ_3371.
- Inositol 1-phosphate => myo-Inositol. Inositol 1-phosphate + H2O <=> myo-Inositol + Orthophosphate (R01185, EC 3.1.3.25). Catalysed by myo-inositol-1(or 4)-monophosphatase: BTQ_1976.
- myo-Inositol <=> 2,4,6/3,5-Pentahydroxycyclohexanone. myo-Inositol + NAD+ <=> 2,4,6/3,5-Pentahydroxycyclohexanone + NADH + H+ (R01183, EC 1.1.1.18). Catalysed by myo-inositol 2-dehydrogenase / D-chiro-inositol 1-dehydrogenase: idhA (BTQ_1382), BTQ_1383.
- 2,4,6/3,5-Pentahydroxycyclohexanone <=> 3D-3,5/4-Trihydroxycyclohexane-1,2-dione. 2,4,6/3,5-Pentahydroxycyclohexanone <=> 3D-3,5/4-Trihydroxycyclohexane-1,2-dione + H2O (R02782, EC 4.2.1.44). Catalysed by inosose dehydratase: BTQ_1375.
- 3D-3,5/4-Trihydroxycyclohexane-1,2-dione => 5-Deoxy-D-glucuronate. 3D-3,5/4-Trihydroxycyclohexane-1,2-dione + H2O <=> 5-Deoxy-D-glucuronate (R08603, EC 3.7.1.22). Catalysed by 3D-(3,5/4)-trihydroxycyclohexane-1,2-dione acylhydrolase (decyclizing): BTQ_1376.
- 5-Deoxy-D-glucuronate <=> 2-Deoxy-5-keto-D-gluconic acid (R08503, EC 5.3.1.30). Catalysed by 5-deoxy-glucuronate isomerase: BTQ_1374.
- 2-Deoxy-5-keto-D-gluconic acid => 2-Deoxy-5-keto-D-gluconic acid 6-phosphate. 2-Deoxy-5-keto-D-gluconic acid + ATP <=> 2-Deoxy-5-keto-D-gluconic acid 6-phosphate + ADP (R05661, EC 2.7.1.92). Catalysed by 5-dehydro-2-deoxygluconokinase: BTQ_1377.
- 3-Oxopropanoate => Acetyl-CoA. 3-Oxopropanoate + CoA + NAD+ <=> Acetyl-CoA + CO2 + NADH + H+ (R00705, EC 1.2.1.18, 1.2.1.27). Catalysed by malonate-semialdehyde dehydrogenase (acetylating) / methylmalonate-semialdehyde dehydrogenase: mmsA (BTQ_4946), mmsA (BTQ_7), mmsA (BTQ_5087).
- 3-Oxopropanoate => Acetyl-CoA. 3-Oxopropanoate + CoA + NADP+ <=> Acetyl-CoA + CO2 + NADPH + H+ (R00706, EC 1.2.1.18). Catalysed by malonate-semialdehyde dehydrogenase (acetylating) / methylmalonate-semialdehyde dehydrogenase: mmsA.
- Glycerone phosphate => D-Glyceraldehyde 3-phosphate. D-Glyceraldehyde 3-phosphate <=> Glycerone phosphate (R01015, EC 5.3.1.1). Catalysed by triosephosphate isomerase (TIM): tpiA (BTQ_1082).
- myo-Inositol 4-phosphate => myo-Inositol. myo-Inositol 4-phosphate + H2O <=> myo-Inositol + Orthophosphate (R01186, EC 3.1.3.25). Catalysed by myo-inositol-1(or 4)-monophosphatase: BTQ_1976.
- 1D-chiro-Inositol <=> 1-Keto-D-chiro-inositol. 1D-chiro-Inositol + NAD+ <=> 1-Keto-D-chiro-inositol + NADH + H+ (R09951, EC 1.1.1.369). Catalysed by myo-inositol 2-dehydrogenase / D-chiro-inositol 1-dehydrogenase: idhA, BTQ_1383.
- scyllo-Inositol <=> 2,4,6/3,5-Pentahydroxycyclohexanone. scyllo-Inositol + NADP+ <=> 2,4,6/3,5-Pentahydroxycyclohexanone + NADPH + H+ (R09954, EC 1.1.1.-). Catalysed by scyllo-inositol 2-dehydrogenase (NADP+): BTQ_1507.
